D-threonate degradation in an organism or community that the file does not name
Subsystem of bin_169 (David-Lee86/min-com-choc), a genome-scale metabolic model of an organism or community that the file does not name. It holds 3 reactions and 8 genes.

reaction | equation | compartment | EC | gene rule | PMID
RXN-18596 | ATP + D-threonate => ADP + 4-phospho-D-threonate + H+ | cytosol | - | (bin_169_contig58_76779_78038_-) or (bin_169_contig25_24400_24531_+) or (bin_169_contig68_17493_18782_+) or (bin_169_contig46_81416_81754_-) or (bin_169_contig46_80484_81440_-) | -
RXN-18599 | 4-phospho-D-threonate + NAD+ => 3-dehydro-4-phospho-L-erythronate + NADH + H+ | cytosol | - | - | -
RXN-18588 | 3-dehydro-4-phospho-L-erythronate + H+ => glycerone phosphate + CO2 | cytosol | - | (bin_169_contig58_76156_76782_-) or (bin_169_contig68_11448_12086_-) or (bin_169_contig27_6299_6937_+) | -

Genes: bin_169_contig58_76156_76782_-, bin_169_contig68_11448_12086_-, bin_169_contig27_6299_6937_+, bin_169_contig58_76779_78038_-, bin_169_contig25_24400_24531_+, bin_169_contig68_17493_18782_+, bin_169_contig46_81416_81754_-, bin_169_contig46_80484_81440_-